Valine, leucine and isoleucine degradation in Lactiplantibacillus plantarum
Subsystem of Lactobacillus plantarum strain SRCM101060 (Tjmoutinho/Lactobacillus), a genome-scale metabolic model of Lactiplantibacillus plantarum. It holds 3 reactions and 1 gene.
The model file names no subsystems; reactions are grouped by the subsystem or pathway that their identifiers have in BiGG, VMH, KEGG or MetaCyc, so a group may be only a fragment of its pathway.

1. L-Isoleucine:2-oxoglutarate aminotransferase (rxn01575_c), EC 2.6.1.42
   2-Oxoglutarate + L-Isoleucine <=> L-Glutamate + 3MOP  (cytosol)
   Genes: 1590_._268_._peg_._1736

2. L-Valine:2-oxoglutarate aminotransferase (rxn00903_c), EC 2.6.1.42, 2.6.1.6
   2-Oxoglutarate + L-Valine <=> L-Glutamate + 3-Methyl-2-oxobutanoate  (cytosol)
   Genes: 1590_._268_._peg_._1736

3. L-Leucine:2-oxoglutarate aminotransferase (rxn00806_c), EC 2.6.1.42, 2.6.1.6, 2.6.1.67
   2-Oxoglutarate + L-Leucine <=> L-Glutamate + 4MOP  (cytosol)
   Genes: 1590_._268_._peg_._1736